# Metabolic pathways - Necator americanus (New World hookworm) (part 2 of 7)
KEGG pathway nai01100
Organism: Necator americanus (New World hookworm) (Eukaryotes > Animals > other Ecdysozoa > Nematodes)
Projected from a reference pathway through KEGG orthologs, so not all of it need apply to this organism.

## UDP-GlcNAc biosynthesis, eukaryotes, Fru-6P => UDP-GlcNAc (module M00892, complete in this genome)
1. D-Fructose 6-phosphate <=> D-Glucosamine 6-phosphate. L-Glutamine + D-Fructose 6-phosphate <=> L-Glutamate + D-Glucosamine 6-phosphate (R00768, EC 2.6.1.16). Catalysed by glutamine---fructose-6-phosphate transaminase (isomerizing): NECAME_17330.
2. D-Glucosamine 6-phosphate <=> N-Acetyl-D-glucosamine 6-phosphate. Acetyl-CoA + D-Glucosamine 6-phosphate <=> CoA + N-Acetyl-D-glucosamine 6-phosphate (R02058, EC 2.3.1.4). Catalysed by glucosamine-phosphate N-acetyltransferase: NECAME_13474.
3. N-Acetyl-D-glucosamine 6-phosphate <=> N-Acetyl-alpha-D-glucosamine 1-phosphate (R08193, EC 5.4.2.3). Catalysed by phosphoacetylglucosamine mutase: NECAME_05853.
4. N-Acetyl-alpha-D-glucosamine 1-phosphate <=> UDP-N-acetyl-alpha-D-glucosamine. UTP + N-Acetyl-alpha-D-glucosamine 1-phosphate <=> Diphosphate + UDP-N-acetyl-alpha-D-glucosamine (R00416, EC 2.7.7.23). Catalysed by UDP-N-acetylglucosamine/UDP-N-acetylgalactosamine diphosphorylase: NECAME_11248.

## GABA (gamma-Aminobutyrate) shunt (module M00027, complete in this genome)
1. L-Glutamate <=> 4-Aminobutanoate. L-Glutamate <=> 4-Aminobutanoate + CO2 (R00261, EC 4.1.1.15). Catalysed by glutamate decarboxylase: NECAME_17446.
2. 4-Aminobutanoate <=> Succinate semialdehyde. 4-Aminobutanoate + 2-Oxoglutarate <=> Succinate semialdehyde + L-Glutamate (R01648, EC 2.6.1.19). Catalysed by 4-aminobutyrate aminotransferase / (S)-3-amino-2-methylpropionate transaminase: NECAME_07346.
3. Succinate semialdehyde <=> Succinate. Succinate semialdehyde + NAD+ + H2O <=> Succinate + NADH + H+ (R00713, EC 1.2.1.24). Catalysed by succinate-semialdehyde dehydrogenase: NECAME_17234, NECAME_17858.

## Proline biosynthesis, glutamate => proline (module M00015, complete in this genome)
1. L-Glutamate <=> L-Glutamyl 5-phosphate. ATP + L-Glutamate <=> ADP + L-Glutamyl 5-phosphate (R00239, EC 2.7.2.11). Catalysed by delta-1-pyrroline-5-carboxylate synthetase: NECAME_01073.
2. L-Glutamyl 5-phosphate <=> L-Glutamate 5-semialdehyde. L-Glutamate 5-semialdehyde + Orthophosphate + NADP+ <=> L-Glutamyl 5-phosphate + NADPH + H+ (R03313, EC 1.2.1.41). Catalysed by delta-1-pyrroline-5-carboxylate synthetase: NECAME_01073.
3. L-Glutamate 5-semialdehyde <=> (S)-1-Pyrroline-5-carboxylate. L-Glutamate 5-semialdehyde <=> (S)-1-Pyrroline-5-carboxylate + H2O (R03314). Non-enzymatic.
4. (S)-1-Pyrroline-5-carboxylate <=> L-Proline. L-Proline + NADP+ <=> (S)-1-Pyrroline-5-carboxylate + NADPH + H+ (R01251, EC 1.5.1.2). Catalysed by pyrroline-5-carboxylate reductase: NECAME_04859, NECAME_16145.

## Propanoyl-CoA metabolism, propanoyl-CoA => succinyl-CoA (module M00741, complete in this genome)
1. Propanoyl-CoA <=> (S)-Methylmalonyl-CoA. ATP + Propanoyl-CoA + HCO3- <=> ADP + Orthophosphate + (S)-Methylmalonyl-CoA (R01859, EC 6.4.1.3). Catalysed by propionyl-CoA carboxylase alpha subunit: NECAME_04910; propionyl-CoA carboxylase beta subunit: NECAME_09069, NECAME_14465.
2. (S)-Methylmalonyl-CoA <=> (R)-Methylmalonyl-CoA. (R)-Methylmalonyl-CoA <=> (S)-Methylmalonyl-CoA (R02765, EC 5.1.99.1). Catalysed by methylmalonyl-CoA/ethylmalonyl-CoA epimerase: NECAME_12051.
3. (R)-Methylmalonyl-CoA <=> Succinyl-CoA (R00833, EC 5.4.99.2). Catalysed by methylmalonyl-CoA mutase: NECAME_02907.

## UDP-Glc biosynthesis, Glc => UDP-Glc (module M00549, complete in this genome)
1. alpha-D-Glucose <=> alpha-D-Glucose 6-phosphate. Reaction R01786 (NECAME_02758, NECAME_09411, NECAME_15843, NECAME_16861, NECAME_13387), as in step 1 of module M00001.
2. alpha-D-Glucose 6-phosphate <=> D-Glucose 1-phosphate. D-Glucose 1-phosphate <=> alpha-D-Glucose 6-phosphate (R00959, EC 5.4.2.2). Catalysed by phosphoglucomutase: NECAME_08877; phosphoglucomutase / phosphopentomutase: NECAME_15576.
3. D-Glucose 1-phosphate <=> UDP-glucose. UTP + D-Glucose 1-phosphate <=> Diphosphate + UDP-glucose (R00289, EC 2.7.7.9). Catalysed by UTP--glucose-1-phosphate uridylyltransferase: NECAME_09594, NECAME_14635.

## Betaine biosynthesis, choline => betaine (module M00555, complete in this genome)
1. Choline <=> Betaine aldehyde. Choline + Acceptor <=> Betaine aldehyde + Reduced acceptor (R01025, EC 1.1.99.1). Catalysed by choline dehydrogenase: NECAME_17480.
2. Betaine aldehyde <=> Betaine. Betaine aldehyde + NAD+ + H2O <=> Betaine + NADH + 2 H+ (R02565, EC 1.2.1.8). Catalysed by aldehyde dehydrogenase family 7 member A1: NECAME_04408. Alternatively: Betaine aldehyde + NADP+ + H2O <=> Betaine + NADPH + 2 H+ (R02566, EC 1.2.1.8). Catalysed by aldehyde dehydrogenase family 7 member A1: NECAME_04408.

## Pyruvate oxidation, pyruvate => acetyl-CoA (module M00307, complete in this genome)
1. Pyruvate + Thiamin diphosphate => 2-(alpha-Hydroxyethyl)thiamine diphosphate. Pyruvate + Thiamin diphosphate <=> 2-(alpha-Hydroxyethyl)thiamine diphosphate + CO2 (R00014, EC 1.2.4.1). Catalysed by pyruvate dehydrogenase E1 component subunit alpha: NECAME_09375; pyruvate dehydrogenase E1 component subunit beta: NECAME_16173.
2. 2-(alpha-Hydroxyethyl)thiamine diphosphate + Enzyme N6-(lipoyl)lysine <=> [Dihydrolipoyllysine-residue acetyltransferase] S-acetyldihydrolipoyllysine + Thiamin diphosphate (R03270, EC 1.2.4.1). Catalysed by pyruvate dehydrogenase E1 component subunit alpha: NECAME_09375; pyruvate dehydrogenase E1 component subunit beta: NECAME_16173.
3. [Dihydrolipoyllysine-residue acetyltransferase] S-acetyldihydrolipoyllysine => Acetyl-CoA + Enzyme N6-(dihydrolipoyl)lysine. Acetyl-CoA + Enzyme N6-(dihydrolipoyl)lysine <=> CoA + [Dihydrolipoyllysine-residue acetyltransferase] S-acetyldihydrolipoyllysine (R02569, EC 2.3.1.12). Catalysed by pyruvate dehydrogenase E2 component (dihydrolipoyllysine-residue acetyltransferase): NECAME_08371.
  Alternative to steps 1-3: Pyruvate <=> Acetyl-CoA. Pyruvate + CoA + NAD+ <=> Acetyl-CoA + CO2 + NADH + H+ (R00209, EC 1.2.1.104). Catalysed by pyruvate dehydrogenase E1 component subunit alpha: NECAME_09375; pyruvate dehydrogenase E1 component subunit beta: NECAME_16173; pyruvate dehydrogenase E2 component (dihydrolipoyllysine-residue acetyltransferase): NECAME_08371. Alternatively: 2 Reduced ferredoxin + Acetyl-CoA + CO2 + 2 H+ <=> 2 Oxidized ferredoxin + Pyruvate + CoA (R01196, EC 1.2.7.1). Catalysed by pyruvate-ferredoxin/flavodoxin oxidoreductase: NECAME_17272. Alternatively: Pyruvate + CoA + Oxidized flavodoxin <=> Acetyl-CoA + CO2 + Reduced flavodoxin (R10866, EC 1.2.8.1). Catalysed by pyruvate-ferredoxin/flavodoxin oxidoreductase: NECAME_17272.
4. Enzyme N6-(dihydrolipoyl)lysine <=> Enzyme N6-(lipoyl)lysine. Reaction R07618. No gene is listed for this step.

## Phosphatidylethanolamine (PE) biosynthesis, ethanolamine => PE (module M00092, complete in this genome)
1. Ethanolamine <=> Ethanolamine phosphate. ATP + Ethanolamine <=> ADP + Ethanolamine phosphate (R01468, EC 2.7.1.82). Catalysed by choline/ethanolamine kinase: NECAME_02379, NECAME_04648, NECAME_04999.
2. Ethanolamine phosphate <=> CDP-ethanolamine. CTP + Ethanolamine phosphate <=> Diphosphate + CDP-ethanolamine (R02038, EC 2.7.7.14). Catalysed by ethanolamine-phosphate cytidylyltransferase: NECAME_04831.
3. CDP-ethanolamine <=> Phosphatidylethanolamine. CDP-ethanolamine + 1,2-Diacyl-sn-glycerol <=> CMP + Phosphatidylethanolamine (R02057, EC 2.7.8.1). Catalysed by ethanolaminephosphotransferase: NECAME_01699.

## Glycogen biosynthesis, glucose-1P => glycogen/starch (module M00854, complete in this genome)
1. D-Glucose 1-phosphate <=> UDP-glucose. Reaction R00289 (NECAME_09594, NECAME_14635), as in step 3 of module M00549.
2. UDP-glucose <=> Amylose. UDP-glucose + Amylose <=> UDP + Amylose (R00292, EC 2.4.1.11). Catalysed by glycogen synthase: NECAME_00166; glycogenin: NECAME_05664.
3. From the substrate of step 1: D-Glucose 1-phosphate <=> ADP-glucose. Reaction R00948. No gene is listed for this step.
4. ADP-glucose <=> Amylose. Reaction R02421. No gene is listed for this step.
5. Amylose <=> Starch (R02110, EC 2.4.1.18). Catalysed by 1,4-alpha-glucan branching enzyme: NECAME_16809.

## GDP-Man biosynthesis, Man => GDP-Man (module M01015, complete in this genome)
1. D-Mannose <=> D-Mannose 6-phosphate. ATP + D-Mannose <=> ADP + D-Mannose 6-phosphate (R01326, EC 2.7.1.1). Catalysed by hexokinase: NECAME_02758, NECAME_09411, NECAME_15843, NECAME_16861.
2. D-Mannose 6-phosphate <=> D-Mannose 1-phosphate (R01818, EC 5.4.2.8). Catalysed by phosphomannomutase: NECAME_00495.
3. D-Mannose 1-phosphate <=> GDP-mannose. GTP + D-Mannose 1-phosphate <=> Diphosphate + GDP-mannose (R00885, EC 2.7.7.13). Catalysed by mannose-1-phosphate guanylyltransferase: NECAME_01732, NECAME_04007.

## Polyamine biosynthesis, arginine => ornithine => putrescine (module M00134, complete in this genome)
1. L-Arginine <=> L-Ornithine. L-Arginine + 2 H2O <=> L-Ornithine + CO2 + 2 Ammonia (R13308, EC 3.5.3.27). Catalysed by arginine dihydrolase: NECAME_00029, NECAME_10303.
2. L-Ornithine <=> Putrescine. L-Ornithine <=> Putrescine + CO2 (R00670, EC 4.1.1.17). Catalysed by ornithine decarboxylase: NECAME_15224, NECAME_17376.

## Cysteine biosynthesis, homocysteine + serine => cysteine (module M00338, complete in this genome)
1. L-Serine + L-Homocysteine <=> L-Cystathionine. L-Serine + L-Homocysteine <=> L-Cystathionine + H2O (R01290, EC 4.2.1.22). Catalysed by cystathionine beta-synthase: NECAME_05024, NECAME_15360.
2. L-Cystathionine <=> L-Cysteine. L-Cystathionine + H2O <=> L-Cysteine + Ammonia + 2-Oxobutanoate (R01001, EC 4.4.1.1). Catalysed by cystathionine gamma-lyase: NECAME_15499.

## Glutathione biosynthesis, glutamate => glutathione (module M00118, complete in this genome)
1. L-Glutamate <=> gamma-L-Glutamyl-L-cysteine. ATP + L-Glutamate + L-Cysteine <=> ADP + Orthophosphate + gamma-L-Glutamyl-L-cysteine (R00894, EC 6.3.2.2). Catalysed by glutamate---cysteine ligase catalytic subunit: NECAME_08369; glutamate---cysteine ligase regulatory subunit: NECAME_07647.
2. gamma-L-Glutamyl-L-cysteine <=> Glutathione. ATP + gamma-L-Glutamyl-L-cysteine + Glycine <=> ADP + Orthophosphate + Glutathione (R00497, EC 6.3.2.3). Catalysed by glutathione synthase: NECAME_15500.

## Glycogen degradation, glycogen => glucose-6P (module M00855, complete in this genome)
1. Starch <=> D-Glucose 1-phosphate. Starch + Orthophosphate <=> Amylose + D-Glucose 1-phosphate (R02111, EC 2.4.1.1). Catalysed by glycogen phosphorylase: NECAME_10405; glycogen debranching enzyme: NECAME_08416.
2. D-Glucose 1-phosphate <=> D-Glucose 6-phosphate (R08639, EC 5.4.2.2). Catalysed by phosphoglucomutase: NECAME_08877.

## Lipoic acid biosynthesis, eukaryotes, octanoyl-ACP => dihydrolipoyl-H (module M00882, complete in this genome)
1. Octanoyl-[acp] <=> [Glycine cleavage system H]-N6-octanoyl-L-lysine. Octanoyl-[acp] + Glycine cleavage system H <=> [Glycine cleavage system H]-N6-octanoyl-L-lysine + Acyl-carrier protein (R12428, EC 2.3.1.181). Catalysed by lipoyl(octanoyl) transferase 2: NECAME_04626.
2. [Glycine cleavage system H]-N6-octanoyl-L-lysine <=> Dihydrolipoylprotein. [Glycine cleavage system H]-N6-octanoyl-L-lysine + [Fe-S] cluster scaffold protein carrying a [4Fe-4S]2+ cluster + 2 S-Adenosyl-L-methionine + 2 Reduced [2Fe-2S] ferredoxin + 8 H+ <=> Dihydrolipoylprotein + [Fe-S] cluster scaffold protein + 2 Hydrogen sulfide + 4 Fe2+ + 2 L-Methionine + 2 5'-Deoxyadenosine + 2 Oxidized [2Fe-2S] ferredoxin (R12424, EC 2.8.1.8). Catalysed by lipoyl synthase: NECAME_05721.

## GDP-L-Fuc biosynthesis, GDP-Man => GDP-L-Fuc (module M01016, complete in this genome)
1. GDP-mannose <=> GDP-4-dehydro-6-deoxy-D-mannose. GDP-mannose <=> GDP-4-dehydro-6-deoxy-D-mannose + H2O (R00888, EC 4.2.1.47). Catalysed by GDPmannose 4,6-dehydratase: NECAME_06975.
2. GDP-4-dehydro-6-deoxy-D-mannose <=> GDP-L-fucose. GDP-L-fucose + NADP+ <=> GDP-4-dehydro-6-deoxy-D-mannose + NADPH + H+ (R05692, EC 1.1.1.271). Catalysed by GDP-L-fucose synthase: NECAME_15674.

## N-glycan precursor biosynthesis (module M00055, partly present)
1. Dolichyl phosphate <=> N-Acetyl-D-glucosaminyldiphosphodolichol. UDP-N-acetyl-alpha-D-glucosamine + Dolichyl phosphate <=> UMP + N-Acetyl-D-glucosaminyldiphosphodolichol (R05969, EC 2.7.8.15). Catalysed by UDP-N-acetylglucosamine--dolichyl-phosphate N-acetylglucosaminephosphotransferase: NECAME_10552.
2. N-Acetyl-D-glucosaminyldiphosphodolichol <=> N,N'-Chitobiosyldiphosphodolichol. UDP-N-acetyl-D-glucosamine + N-Acetyl-D-glucosaminyldiphosphodolichol <=> UDP + N,N'-Chitobiosyldiphosphodolichol (R05970, EC 2.4.1.141). Catalysed by beta-1,4-N-acetylglucosaminyltransferase: NECAME_19688; beta-1,4-N-acetylglucosaminyltransferase: NECAME_14713.
3. N,N'-Chitobiosyldiphosphodolichol <=> (GlcNAc)2 (Man)1 (PP-Dol)1. GDP-D-mannose + N,N'-Chitobiosyldiphosphodolichol <=> GDP + G00003 (R05972, EC 2.4.1.142). Catalysed by beta-1,4-mannosyltransferase: NECAME_11542.
4. (GlcNAc)2 (Man)1 (PP-Dol)1 <=> (GlcNAc)2 (Man)2 (PP-Dol)1. GDP-D-mannose + G00003 <=> GDP + G00004 (R05973, EC 2.4.1.132). Catalysed by alpha-1,3/alpha-1,6-mannosyltransferase: NECAME_06664.
5. (GlcNAc)2 (Man)2 (PP-Dol)1 <=> (GlcNAc)2 (Man)3 (PP-Dol)1. GDP-D-mannose + G00004 <=> GDP + G00005 (R06238, EC 2.4.1.257). Catalysed by alpha-1,3/alpha-1,6-mannosyltransferase: NECAME_06664.
6. (GlcNAc)2 (Man)3 (PP-Dol)1 <=> (GlcNAc)2 (Man)4 (PP-Dol)1. G00005 + GDP-D-mannose <=> G10526 + GDP (R06127, EC 2.4.1.131). Catalysed by alpha-1,2-mannosyltransferase: NECAME_07229.
7. (GlcNAc)2 (Man)4 (PP-Dol)1 <=> (GlcNAc)2 (Man)5 (PP-Dol)1. G10526 + GDP-D-mannose <=> G00006 + GDP (R06128, EC 2.4.1.131). Catalysed by alpha-1,2-mannosyltransferase: NECAME_07229.
8. (GlcNAc)2 (Man)5 (PP-Dol)1 <=> (GlcNAc)2 (Man)6 (PP-Dol)1. Reaction R06258. No gene is listed for this step.
9. (GlcNAc)2 (Man)6 (PP-Dol)1 <=> (GlcNAc)2 (Man)7 (PP-Dol)1. Dolichyl phosphate D-mannose + G10595 <=> Dolichyl phosphate + G10596 (R06259, EC 2.4.1.259). Catalysed by alpha-1,2-mannosyltransferase: NECAME_06760.
10. (GlcNAc)2 (Man)7 (PP-Dol)1 <=> (GlcNAc)2 (Man)8 (PP-Dol)1. Dolichyl phosphate D-mannose + G10596 <=> Dolichyl phosphate + G10597 (R06260, EC 2.4.1.260). Catalysed by alpha-1,6-mannosyltransferase: NECAME_10496.
11. (GlcNAc)2 (Man)8 (PP-Dol)1 <=> (GlcNAc)2 (Man)9 (PP-Dol)1. Dolichyl phosphate D-mannose + G10597 <=> Dolichyl phosphate + G00007 (R06261, EC 2.4.1.261). Catalysed by alpha-1,2-mannosyltransferase: NECAME_06760.
12. From the substrate of step 1: Dolichyl phosphate <=> Dolichyl beta-D-glucosyl phosphate. Reaction R01005. No gene is listed for this step.
13. Dolichyl beta-D-glucosyl phosphate + (GlcNAc)2 (Man)9 (PP-Dol)1 <=> (Glc)1 (GlcNAc)2 (Man)9 (PP-Dol)1. Dolichyl D-glucosyl phosphate + G00007 <=> Dolichyl phosphate + G10598 (R06262, EC 2.4.1.267). Catalysed by alpha-1,3-glucosyltransferase: NECAME_10329.
14. (Glc)1 (GlcNAc)2 (Man)9 (PP-Dol)1 <=> (Glc)2 (GlcNAc)2 (Man)9 (PP-Dol)1. Dolichyl D-glucosyl phosphate + G10598 <=> Dolichyl phosphate + G10599 (R06263, EC 2.4.1.265). Catalysed by alpha-1,3-glucosyltransferase: NECAME_12494.
15. (Glc)2 (GlcNAc)2 (Man)9 (PP-Dol)1 <=> (Glc)3 (GlcNAc)2 (Man)9 (PP-Dol)1. Dolichyl D-glucosyl phosphate + G10599 <=> Dolichyl phosphate + G00008 (R06264, EC 2.4.1.256). Catalysed by alpha-1,2-glucosyltransferase: NECAME_10107.

## Citrate cycle (TCA cycle, Krebs cycle) (module M00009, partly present)
1. Acetyl-CoA + Oxaloacetate <=> Citrate. Reaction R00351 (NECAME_12819), as in step 1 of module M00010.
2. Citrate <=> Isocitrate. Reaction R01325 (NECAME_05988), as in step 2 of module M00010. Then: Reaction R01900 (NECAME_05988), as in step 2 of module M00010. Alternatively: Reaction R01324 (NECAME_05988), as in step 2 of module M00010.
3. Isocitrate <=> 2-Oxoglutarate. Reaction R01899 (NECAME_01564, NECAME_09534), as in step 3 of module M00010. Then: Reaction R00268 (NECAME_01564, NECAME_09534), as in step 3 of module M00010. Alternatively: Reaction R00267 (NECAME_01564, NECAME_09534), as in step 3 of module M00010. Alternatively: Reaction R00709 (NECAME_05710, NECAME_09355, NECAME_10978, NECAME_17070), as in step 3 of module M00010.
4. 2-Oxoglutarate + Enzyme N6-(lipoyl)lysine => [Dihydrolipoyllysine-residue succinyltransferase] S-succinyldihydrolipoyllysine. 2-Oxoglutarate + Thiamin diphosphate <=> 3-Carboxy-1-hydroxypropyl-ThPP + CO2 (R00621, EC 1.2.4.2). Catalysed by 2-oxoglutarate dehydrogenase E1 component: NECAME_10818. Then: 3-Carboxy-1-hydroxypropyl-ThPP + Enzyme N6-(lipoyl)lysine <=> [Dihydrolipoyllysine-residue succinyltransferase] S-succinyldihydrolipoyllysine + Thiamin diphosphate (R03316, EC 1.2.4.2). Catalysed by 2-oxoglutarate dehydrogenase E1 component: NECAME_10818. Alternatively: 2-Oxoglutarate + Enzyme N6-(lipoyl)lysine <=> [Dihydrolipoyllysine-residue succinyltransferase] S-succinyldihydrolipoyllysine + CO2 (R01700, EC 1.2.4.2). Catalysed by 2-oxoglutarate dehydrogenase E1 component: NECAME_10818.
5. [Dihydrolipoyllysine-residue succinyltransferase] S-succinyldihydrolipoyllysine => Succinyl-CoA + Enzyme N6-(dihydrolipoyl)lysine. Succinyl-CoA + Enzyme N6-(dihydrolipoyl)lysine <=> CoA + [Dihydrolipoyllysine-residue succinyltransferase] S-succinyldihydrolipoyllysine (R02570, EC 2.3.1.61). Catalysed by 2-oxoglutarate dehydrogenase E2 component (dihydrolipoamide succinyltransferase): NECAME_14975.
6. Enzyme N6-(dihydrolipoyl)lysine <=> Enzyme N6-(lipoyl)lysine. Reaction R07618. No gene is listed for this step.
7. Succinyl-CoA <=> Succinate. GTP + Succinate + CoA <=> GDP + Orthophosphate + Succinyl-CoA (R00432, EC 6.2.1.4). Catalysed by succinyl-CoA synthetase alpha subunit: NECAME_03179; succinyl-CoA synthetase beta subunit: NECAME_06144. Alternatively: ITP + Succinate + CoA <=> IDP + Orthophosphate + Succinyl-CoA (R00727, EC 6.2.1.4). Catalysed by succinyl-CoA synthetase alpha subunit: NECAME_03179; succinyl-CoA synthetase beta subunit: NECAME_06144.
8. Succinate <=> Fumarate. Quinone + Succinate <=> Hydroquinone + Fumarate (R02164, EC 1.3.5.1). Catalysed by succinate dehydrogenase (ubiquinone) flavoprotein subunit: NECAME_08390; succinate dehydrogenase (ubiquinone) iron-sulfur subunit: NECAME_12689, NECAME_13188; succinate dehydrogenase (ubiquinone) cytochrome b560 subunit: NECAME_17453; succinate dehydrogenase (ubiquinone) membrane anchor subunit: NECAME_19506, NECAME_19556.
9. Fumarate <=> (S)-Malate. (S)-Malate <=> Fumarate + H2O (R01082, EC 4.2.1.2). Catalysed by fumarate hydratase, class II: NECAME_02579.
10. (S)-Malate <=> Oxaloacetate. Reaction R00342 (NECAME_00374, NECAME_17474), as in step 6 of module M00012.

## De novo purine biosynthesis, PRPP + glutamine => IMP (module M00048, partly present)
1. 5-Phospho-alpha-D-ribose 1-diphosphate + L-Glutamine <=> 5-Phosphoribosylamine. 5-Phosphoribosylamine + Diphosphate + L-Glutamate <=> L-Glutamine + 5-Phospho-alpha-D-ribose 1-diphosphate + H2O (R01072, EC 2.4.2.14). Catalysed by amidophosphoribosyltransferase: NECAME_00837.
2. 5-Phosphoribosylamine <=> 5'-Phosphoribosylglycinamide. ATP + 5-Phosphoribosylamine + Glycine <=> ADP + Orthophosphate + 5'-Phosphoribosylglycinamide (R04144, EC 6.3.4.13). Catalysed by phosphoribosylamine--glycine ligase / phosphoribosylglycinamide formyltransferase / phosphoribosylformylglycinamidine cyclo-ligase: NECAME_16045.
3. 5'-Phosphoribosylglycinamide <=> 5'-Phosphoribosyl-N-formylglycinamide. 10-Formyltetrahydrofolate + 5'-Phosphoribosylglycinamide <=> Tetrahydrofolate + 5'-Phosphoribosyl-N-formylglycinamide (R04325, EC 2.1.2.2). Catalysed by phosphoribosylamine--glycine ligase / phosphoribosylglycinamide formyltransferase / phosphoribosylformylglycinamidine cyclo-ligase: NECAME_16045.
4. 5'-Phosphoribosyl-N-formylglycinamide <=> 2-(Formamido)-N1-(5'-phosphoribosyl)acetamidine. Reaction R04463. No gene is listed for this step.
5. 2-(Formamido)-N1-(5'-phosphoribosyl)acetamidine <=> Aminoimidazole ribotide. ATP + 2-(Formamido)-N1-(5'-phosphoribosyl)acetamidine <=> ADP + Orthophosphate + Aminoimidazole ribotide (R04208, EC 6.3.3.1). Catalysed by phosphoribosylamine--glycine ligase / phosphoribosylglycinamide formyltransferase / phosphoribosylformylglycinamidine cyclo-ligase: NECAME_16045.
6. Aminoimidazole ribotide <=> 5-Carboxyamino-1-(5-phospho-D-ribosyl)imidazole. Reaction R07404. No gene is listed for this step.
7. 5-Carboxyamino-1-(5-phospho-D-ribosyl)imidazole <=> 1-(5-Phospho-D-ribosyl)-5-amino-4-imidazolecarboxylate. Reaction R07405. No gene is listed for this step.
  Alternative to steps 6-7: Aminoimidazole ribotide <=> 1-(5-Phospho-D-ribosyl)-5-amino-4-imidazolecarboxylate. 1-(5-Phospho-D-ribosyl)-5-amino-4-imidazolecarboxylate <=> Aminoimidazole ribotide + CO2 (R04209, EC 4.1.1.21). Catalysed by phosphoribosylaminoimidazole carboxylase / phosphoribosylaminoimidazole-succinocarboxamide synthase: NECAME_06175.
8. 1-(5-Phospho-D-ribosyl)-5-amino-4-imidazolecarboxylate <=> 1-(5'-Phosphoribosyl)-5-amino-4-(N-succinocarboxamide)-imidazole. ATP + 1-(5-Phospho-D-ribosyl)-5-amino-4-imidazolecarboxylate + L-Aspartate <=> ADP + Orthophosphate + 1-(5'-Phosphoribosyl)-5-amino-4-(N-succinocarboxamide)-imidazole (R04591, EC 6.3.2.6). Catalysed by phosphoribosylaminoimidazole carboxylase / phosphoribosylaminoimidazole-succinocarboxamide synthase: NECAME_06175.
9. 1-(5'-Phosphoribosyl)-5-amino-4-(N-succinocarboxamide)-imidazole <=> 1-(5'-Phosphoribosyl)-5-amino-4-imidazolecarboxamide. 1-(5'-Phosphoribosyl)-5-amino-4-(N-succinocarboxamide)-imidazole <=> Fumarate + 1-(5'-Phosphoribosyl)-5-amino-4-imidazolecarboxamide (R04559, EC 4.3.2.2). Catalysed by adenylosuccinate lyase: NECAME_17016.
10. 1-(5'-Phosphoribosyl)-5-amino-4-imidazolecarboxamide <=> 1-(5'-Phosphoribosyl)-5-formamido-4-imidazolecarboxamide. 10-Formyltetrahydrofolate + 1-(5'-Phosphoribosyl)-5-amino-4-imidazolecarboxamide <=> Tetrahydrofolate + 1-(5'-Phosphoribosyl)-5-formamido-4-imidazolecarboxamide (R04560, EC 2.1.2.3). Catalysed by phosphoribosylaminoimidazolecarboxamide formyltransferase / IMP cyclohydrolase: NECAME_13197.
11. 1-(5'-Phosphoribosyl)-5-formamido-4-imidazolecarboxamide <=> IMP. IMP + H2O <=> 1-(5'-Phosphoribosyl)-5-formamido-4-imidazolecarboxamide (R01127, EC 3.5.4.10). Catalysed by phosphoribosylaminoimidazolecarboxamide formyltransferase / IMP cyclohydrolase: NECAME_13197.

## Pentose phosphate pathway (Pentose phosphate cycle) (module M00004, partly present)
1. beta-D-Glucose 6-phosphate <=> D-Glucono-1,5-lactone 6-phosphate. Reaction R02736 (NECAME_05410), as in step 1 of module M00006. Alternatively: Reaction R10907 (NECAME_05410), as in step 1 of module M00006.
2. D-Glucono-1,5-lactone 6-phosphate <=> 6-Phospho-D-gluconate. Reaction R02035 (NECAME_12660), as in step 2 of module M00006.
3. 6-Phospho-D-gluconate <=> D-Ribulose 5-phosphate. Reaction R01528 (NECAME_14992), as in step 3 of module M00006. Alternatively: Reaction R10221 (NECAME_14992), as in step 3 of module M00006.
4. D-Ribulose 5-phosphate <=> D-Xylulose 5-phosphate (R01529, EC 5.1.3.1). Catalysed by ribulose-phosphate 3-epimerase: NECAME_13228.
5. From the product of step 3: D-Ribulose 5-phosphate <=> D-Ribose 5-phosphate. Reaction R01056. No gene is listed for this step.
6. D-Ribose 5-phosphate + D-Xylulose 5-phosphate <=> Sedoheptulose 7-phosphate + D-Glyceraldehyde 3-phosphate. Reaction R01641. No gene is listed for this step.
7. Sedoheptulose 7-phosphate + D-Glyceraldehyde 3-phosphate <=> D-Erythrose 4-phosphate + D-Fructose 6-phosphate (R08575, EC 2.2.1.2). Catalysed by transaldolase: NECAME_10328.
8. D-Erythrose 4-phosphate + D-Xylulose 5-phosphate <=> D-Fructose 6-phosphate + D-Glyceraldehyde 3-phosphate. Reaction R01067. No gene is listed for this step.
9. D-Fructose 6-phosphate <=> alpha-D-Glucose 6-phosphate. Reaction R13199 (NECAME_16422), as in step 2 of module M00001.
10. alpha-D-Glucose 6-phosphate <=> beta-D-Glucose 6-phosphate (R02739, EC 5.3.1.9). Catalysed by glucose-6-phosphate isomerase: NECAME_16422.

## Tetrahydrofolate biosynthesis, GTP => THF (module M00126, partly present)
1. GTP <=> Formamidopyrimidine nucleoside triphosphate. Reaction R00428 (NECAME_03278), as in step 1 of module M00842.
2. Formamidopyrimidine nucleoside triphosphate <=> 2,5-Diaminopyrimidine nucleoside triphosphate. Reaction R05046 (NECAME_03278), as in step 2 of module M00842.
3. 2,5-Diaminopyrimidine nucleoside triphosphate <=> 2,5-Diamino-6-(5'-triphosphoryl-3',4'-trihydroxy-2'-oxopentyl)-amino-4-oxopyrimidine. Reaction R05048 (NECAME_03278), as in step 3 of module M00842.
4. 2,5-Diamino-6-(5'-triphosphoryl-3',4'-trihydroxy-2'-oxopentyl)-amino-4-oxopyrimidine <=> 7,8-Dihydroneopterin 3'-triphosphate. Reaction R04639 (NECAME_03278), as in step 4 of module M00842.
5. 7,8-Dihydroneopterin 3'-triphosphate <=> Dihydroneopterin phosphate. Reaction R04638. No gene is listed for this step.
6. Dihydroneopterin phosphate <=> 7,8-Dihydroneopterin. Reaction R04621. No gene is listed for this step.
  Alternative to steps 5-6: 7,8-Dihydroneopterin 3'-triphosphate <=> 7,8-Dihydroneopterin. 7,8-Dihydroneopterin 3'-triphosphate + 3 H2O <=> 7,8-Dihydroneopterin + 3 Orthophosphate (R04620, EC 3.1.3.1). Catalysed by alkaline phosphatase: NECAME_13141, NECAME_13144.
7. 7,8-Dihydroneopterin <=> 6-(Hydroxymethyl)-7,8-dihydropterin. Reaction R03504. No gene is listed for this step.
8. 6-(Hydroxymethyl)-7,8-dihydropterin <=> 6-Hydroxymethyl-7,8-dihydropterin diphosphate. Reaction R03503. No gene is listed for this step.
9. From the product of step 7: 6-(Hydroxymethyl)-7,8-dihydropterin <=> Dihydropteroate. Reaction R03066. No gene is listed for this step.
10. From the product of step 8: 6-Hydroxymethyl-7,8-dihydropterin diphosphate <=> Dihydropteroate. Reaction R03067. No gene is listed for this step.
11. Dihydropteroate <=> Dihydrofolate. ATP + Dihydropteroate + L-Glutamate <=> ADP + Orthophosphate + Dihydrofolate (R02237, EC 6.3.2.17). Catalysed by folylpolyglutamate synthase: NECAME_04803.
12. Dihydrofolate <=> Tetrahydrofolate. Tetrahydrofolate + NAD+ <=> Dihydrofolate + NADH + H+ (R00936, EC 1.5.1.3). Catalysed by dihydrofolate reductase: NECAME_03828, NECAME_08584. Alternatively: Tetrahydrofolate + NADP+ <=> Dihydrofolate + NADPH + H+ (R00939, EC 1.5.1.3). Catalysed by dihydrofolate reductase: NECAME_03828, NECAME_08584.

## Lysine degradation, lysine => saccharopine => acetoacetyl-CoA (module M00032, partly present)
1. L-Lysine <=> N6-(L-1,3-Dicarboxypropyl)-L-lysine. N6-(L-1,3-Dicarboxypropyl)-L-lysine + NADP+ + H2O <=> L-Lysine + 2-Oxoglutarate + NADPH + H+ (R00716, EC 1.5.1.8). Catalysed by alpha-aminoadipic semialdehyde synthase: NECAME_02067.
2. N6-(L-1,3-Dicarboxypropyl)-L-lysine <=> L-2-Aminoadipate 6-semialdehyde. N6-(L-1,3-Dicarboxypropyl)-L-lysine + NAD+ + H2O <=> L-Glutamate + L-2-Aminoadipate 6-semialdehyde + NADH + H+ (R02313, EC 1.5.1.9). Catalysed by alpha-aminoadipic semialdehyde synthase: NECAME_02067.
3. L-2-Aminoadipate 6-semialdehyde <=> L-2-Aminoadipate. L-2-Aminoadipate 6-semialdehyde + NAD+ + H2O <=> L-2-Aminoadipate + NADH + H+ (R03102, EC 1.2.1.31). Catalysed by aldehyde dehydrogenase family 7 member A1: NECAME_04408. Alternatively: L-2-Aminoadipate 6-semialdehyde + NADP+ + H2O <=> L-2-Aminoadipate + NADPH + H+ (R03103, EC 1.2.1.31). Catalysed by aldehyde dehydrogenase family 7 member A1: NECAME_04408.
4. L-2-Aminoadipate <=> 2-Oxoadipate. Reaction R01939. No gene is listed for this step.
5. 2-Oxoadipate + Enzyme N6-(lipoyl)lysine => [Dihydrolipoyllysine-residue succinyltransferase] S-glutaryldihydrolipoyllysine. 2-Oxoadipate + Enzyme N6-(lipoyl)lysine <=> [Dihydrolipoyllysine-residue succinyltransferase] S-glutaryldihydrolipoyllysine + CO2 (R01940, EC 1.2.4.-). Catalysed by 2-oxoadipate dehydrogenase E1 component: NECAME_12214. Alternatively: 2-Oxoadipate + Thiamin diphosphate <=> 4-Carboxy-1-hydroxybutyryl-ThPP + CO2 (R13166, EC 1.2.4.-). Catalysed by 2-oxoadipate dehydrogenase E1 component: NECAME_12214. Then: 4-Carboxy-1-hydroxybutyryl-ThPP + Enzyme N6-(lipoyl)lysine <=> [Dihydrolipoyllysine-residue succinyltransferase] S-glutaryldihydrolipoyllysine + Thiamin diphosphate (R13167, EC 1.2.4.-). Catalysed by 2-oxoadipate dehydrogenase E1 component: NECAME_12214.
6. [Dihydrolipoyllysine-residue succinyltransferase] S-glutaryldihydrolipoyllysine => Glutaryl-CoA. Glutaryl-CoA + Enzyme N6-(dihydrolipoyl)lysine <=> CoA + [Dihydrolipoyllysine-residue succinyltransferase] S-glutaryldihydrolipoyllysine (R02571, EC 2.3.1.61). Catalysed by 2-oxoglutarate dehydrogenase E2 component (dihydrolipoamide succinyltransferase): NECAME_14975.
  Alternative to steps 5-6: 2-Oxoadipate <=> Glutaryl-CoA. 2-Oxoadipate + CoA + NAD+ <=> Glutaryl-CoA + CO2 + NADH + H+ (R01933, EC 1.2.1.-). Catalysed by 2-oxoglutarate dehydrogenase E2 component (dihydrolipoamide succinyltransferase): NECAME_14975; 2-oxoadipate dehydrogenase E1 component: NECAME_12214.
7. New starting compound: Enzyme N6-(dihydrolipoyl)lysine <=> Enzyme N6-(lipoyl)lysine. Reaction R07618. No gene is listed for this step.
8. From the product of step 6: Glutaryl-CoA <=> Crotonoyl-CoA. Glutaryl-CoA + Electron-transferring flavoprotein <=> Crotonoyl-CoA + Reduced electron-transferring flavoprotein + CO2 (R02488, EC 1.3.8.6). Catalysed by glutaryl-CoA dehydrogenase: NECAME_08171.
9. Crotonoyl-CoA <=> (S)-3-Hydroxybutanoyl-CoA. Reaction R03026 (NECAME_01655, NECAME_01330), as in step 26 of module M00087.
10. (S)-3-Hydroxybutanoyl-CoA <=> Acetoacetyl-CoA. Reaction R01975 (NECAME_08274), as in step 27 of module M00087.

## Leucine degradation, leucine => acetoacetate + acetyl-CoA (module M00036, partly present)
1. L-Leucine <=> 4-Methyl-2-oxopentanoate. L-Leucine + 2-Oxoglutarate <=> 4-Methyl-2-oxopentanoate + L-Glutamate (R01090, EC 2.6.1.42). Catalysed by branched-chain amino acid aminotransferase: NECAME_07278, NECAME_07921.
2. 4-Methyl-2-oxopentanoate + Enzyme N6-(lipoyl)lysine => [Dihydrolipoyllysine-residue (2-methylpropanoyl)transferase] S-(3-methylbutanoyl)dihydrolipoyllysine. 4-Methyl-2-oxopentanoate + Thiamin diphosphate <=> 3-Methyl-1-hydroxybutyl-ThPP + CO2 (R07601, EC 1.2.4.4). Catalysed by 2-oxoisovalerate dehydrogenase E1 component subunit alpha: NECAME_10391; 2-oxoisovalerate dehydrogenase E1 component subunit beta: NECAME_07705. Then: 3-Methyl-1-hydroxybutyl-ThPP + Enzyme N6-(lipoyl)lysine <=> [Dihydrolipoyllysine-residue (2-methylpropanoyl)transferase] S-(3-methylbutanoyl)dihydrolipoyllysine + Thiamin diphosphate (R07602, EC 1.2.4.4). Catalysed by 2-oxoisovalerate dehydrogenase E1 component subunit alpha: NECAME_10391; 2-oxoisovalerate dehydrogenase E1 component subunit beta: NECAME_07705.
3. [Dihydrolipoyllysine-residue (2-methylpropanoyl)transferase] S-(3-methylbutanoyl)dihydrolipoyllysine <=> 3-Methylbutanoyl-CoA + Enzyme N6-(dihydrolipoyl)lysine. 3-Methylbutanoyl-CoA + Enzyme N6-(dihydrolipoyl)lysine <=> CoA + [Dihydrolipoyllysine-residue (2-methylpropanoyl)transferase] S-(3-methylbutanoyl)dihydrolipoyllysine (R04097, EC 2.3.1.168). Catalysed by 2-oxoisovalerate dehydrogenase E2 component (dihydrolipoyl transacylase): NECAME_09992.
4. Enzyme N6-(dihydrolipoyl)lysine <=> Enzyme N6-(lipoyl)lysine. Reaction R07618. No gene is listed for this step.
5. From the product of step 3: 3-Methylbutanoyl-CoA <=> 3-Methylcrotonyl-CoA. 3-Methylbutanoyl-CoA + FAD <=> 3-Methylcrotonyl-CoA + FADH2 (R04095, EC 1.3.8.4, 1.3.8.7). Catalysed by acyl-CoA dehydrogenase: NECAME_07057, NECAME_07058; isovaleryl-CoA dehydrogenase: NECAME_07604.
6. 3-Methylcrotonyl-CoA <=> 3-Methylglutaconyl-CoA. ATP + 3-Methylcrotonyl-CoA + HCO3- <=> ADP + Orthophosphate + 3-Methylglutaconyl-CoA (R04138, EC 6.4.1.4). Catalysed by 3-methylcrotonyl-CoA carboxylase alpha subunit: NECAME_04313; 3-methylcrotonyl-CoA carboxylase beta subunit: NECAME_09688.
7. 3-Methylglutaconyl-CoA <=> (S)-3-Hydroxy-3-methylglutaryl-CoA. (S)-3-Hydroxy-3-methylglutaryl-CoA <=> 3-Methylglutaconyl-CoA + H2O (R02085, EC 4.2.1.18). Catalysed by methylglutaconyl-CoA hydratase: NECAME_15971.
8. (S)-3-Hydroxy-3-methylglutaryl-CoA <=> Acetoacetate. (S)-3-Hydroxy-3-methylglutaryl-CoA <=> Acetyl-CoA + Acetoacetate (R01360, EC 4.1.3.4). Catalysed by hydroxymethylglutaryl-CoA lyase: NECAME_00685.

## Methionine salvage pathway (module M00034, partly present)
1. L-Methionine <=> S-Adenosyl-L-methionine. Orthophosphate + Diphosphate + S-Adenosyl-L-methionine <=> ATP + L-Methionine + H2O (R00177, EC 2.5.1.6). Catalysed by S-adenosylmethionine synthetase: NECAME_05600.
2. S-Adenosyl-L-methionine <=> S-Adenosylmethioninamine. S-Adenosyl-L-methionine + H+ <=> S-Adenosylmethioninamine + CO2 (R00178, EC 4.1.1.50). Catalysed by S-adenosylmethionine decarboxylase: NECAME_17443.
3. S-Adenosylmethioninamine <=> 5'-Methylthioadenosine. S-Adenosylmethioninamine + Putrescine <=> 5'-Methylthioadenosine + Spermidine (R01920, EC 2.5.1.16). Catalysed by spermidine synthase: NECAME_08180.
4. 5'-Methylthioadenosine <=> 5-Methylthio-D-ribose. Reaction R01401. No gene is listed for this step.
5. 5-Methylthio-D-ribose <=> S-Methyl-5-thio-D-ribose 1-phosphate. Reaction R04143. No gene is listed for this step.
  Alternative to steps 4-5: 5'-Methylthioadenosine <=> S-Methyl-5-thio-D-ribose 1-phosphate. 5'-Methylthioadenosine + Orthophosphate <=> Adenine + S-Methyl-5-thio-D-ribose 1-phosphate (R01402, EC 2.4.2.28). Catalysed by 5'-methylthioadenosine phosphorylase: NECAME_12161.
6. S-Methyl-5-thio-D-ribose 1-phosphate <=> S-Methyl-5-thio-D-ribulose 1-phosphate (R04420, EC 5.3.1.23). Catalysed by methylthioribose-1-phosphate isomerase: NECAME_06872.
